Transport in Lactobacillus amylovorus
Subsystem of KBase model GCF_000191545.1, a genome-scale metabolic model of Lactobacillus amylovorus. It holds 48 reactions and 34 genes.
The model file names no subsystems; reactions are grouped by the subsystem or pathway that their identifiers have in BiGG, VMH, KEGG or MetaCyc, so a group may be only a fragment of its pathway.

1. L-methionine R-oxide transport via ABC system (rxn05614_c0)
   H2O [cytosol] + ATP [cytosol] + L-methionine R-oxide [extracellular space] => ADP [cytosol] + Phosphate [cytosol] + H+ [cytosol] + L-methionine R-oxide [cytosol]
   Genes: LAC30SC_RS04635 and LAC30SC_RS04645

2. Lead (Pb+2) ABC transporter (rxn10344_c0)
   H2O [cytosol] + ATP [cytosol] + Pb [cytosol] => ADP [cytosol] + Phosphate [cytosol] + H+ [cytosol] + Pb [extracellular space]
   Genes: LAC30SC_RS06695 and LAC30SC_RS10285

3. glycine transport in/out via proton symport (rxn05582_c0), EC 2.A.3.1.-
   Glycine [extracellular space] + H+ [extracellular space] <=> Glycine [cytosol] + H+ [cytosol]
   Genes: LAC30SC_RS10030 and LAC30SC_RS02540

4. oligopeptide-transporting ATPase (rxn05542_c0), EC 3.6.3.23, 3.A.1.5.-
   H2O [cytosol] + ATP [cytosol] + L-alanylglycine [extracellular space] => ADP [cytosol] + Phosphate [cytosol] + H+ [cytosol] + L-alanylglycine [cytosol]
   Genes: (LAC30SC_RS07130 and LAC30SC_RS00990) or (LAC30SC_RS00980 and LAC30SC_RS07120) or (LAC30SC_RS00985 and LAC30SC_RS07135) or (LAC30SC_RS00965 and LAC30SC_RS06705 and LAC30SC_RS00960 and LAC30SC_RS08830 and LAC30SC_RS07645 and LAC30SC_RS10260 and LAC30SC_RS07115 and LAC30SC_RS07110)

5. Dipeptide transport via ABC system (ala-thr) (rxn05545_c0), EC 3.A.1.5.-
   H2O [cytosol] + ATP [cytosol] + ala-L-Thr-L [extracellular space] => ADP [cytosol] + Phosphate [cytosol] + H+ [cytosol] + ala-L-Thr-L [cytosol]
   Genes: (LAC30SC_RS07130 and LAC30SC_RS00990) or (LAC30SC_RS00980 and LAC30SC_RS07120) or (LAC30SC_RS00985 and LAC30SC_RS07135) or (LAC30SC_RS00965 and LAC30SC_RS06705 and LAC30SC_RS00960 and LAC30SC_RS08830 and LAC30SC_RS07645 and LAC30SC_RS07115 and LAC30SC_RS10260 and LAC30SC_RS07110)

6. Dipeptide transport via ABC system (ala-glu) (rxn05541_c0), EC 3.A.1.5.-
   H2O [cytosol] + ATP [cytosol] + ala-L-glu-L [extracellular space] => ADP [cytosol] + Phosphate [cytosol] + H+ [cytosol] + ala-L-glu-L [cytosol]
   Genes: (LAC30SC_RS07130 and LAC30SC_RS00990) or (LAC30SC_RS00980 and LAC30SC_RS07120) or (LAC30SC_RS00985 and LAC30SC_RS07135) or (LAC30SC_RS00965 and LAC30SC_RS06705 and LAC30SC_RS00960 and LAC30SC_RS08830 and LAC30SC_RS07645 and LAC30SC_RS07115 and LAC30SC_RS10260 and LAC30SC_RS07110)

7. salicin transport via PEP:Pyr PTS (rxn05647_c0)
   Phosphoenolpyruvate [cytosol] + Salicin [extracellular space] <=> Pyruvate [cytosol] + Salicin-6P [cytosol]
   Genes: LAC30SC_RS03390

8. Branched chain amino acid:H+ symporter (Leucine) (rxn05243_c0)
   H+ [extracellular space] + L-Leucine [extracellular space] <=> H+ [cytosol] + L-Leucine [cytosol]
   Genes: LAC30SC_RS06725 and LAC30SC_RS05815

9. oligopeptide-transporting ATPase (rxn05539_c0), EC 3.6.3.23, 3.A.1.5.-
   H2O [cytosol] + ATP [cytosol] + Cys-Gly [extracellular space] => ADP [cytosol] + Phosphate [cytosol] + H+ [cytosol] + Cys-Gly [cytosol]
   Genes: (LAC30SC_RS07130 and LAC30SC_RS00990) or (LAC30SC_RS00980 and LAC30SC_RS07120) or (LAC30SC_RS00985 and LAC30SC_RS07135) or (LAC30SC_RS00965 and LAC30SC_RS06705 and LAC30SC_RS00960 and LAC30SC_RS08830 and LAC30SC_RS07645 and LAC30SC_RS07115 and LAC30SC_RS10260 and LAC30SC_RS07110)

10. oligopeptide-transporting ATPase (rxn05535_c0), EC 3.6.3.23, 3.A.1.5.-
   H2O [cytosol] + ATP [cytosol] + Gly-Met [extracellular space] => ADP [cytosol] + Phosphate [cytosol] + H+ [cytosol] + Gly-Met [cytosol]
   Genes: (LAC30SC_RS07130 and LAC30SC_RS00990) or (LAC30SC_RS00980 and LAC30SC_RS07120) or (LAC30SC_RS00985 and LAC30SC_RS07135) or (LAC30SC_RS00965 and LAC30SC_RS06705 and LAC30SC_RS00960 and LAC30SC_RS08830 and LAC30SC_RS07645 and LAC30SC_RS10260 and LAC30SC_RS07115 and LAC30SC_RS07110)

11. oligopeptide-transporting ATPase (rxn05533_c0), EC 3.6.3.23, 3.A.1.5.-
   H2O [cytosol] + ATP [cytosol] + ala-L-asp-L [extracellular space] => ADP [cytosol] + Phosphate [cytosol] + H+ [cytosol] + ala-L-asp-L [cytosol]
   Genes: (LAC30SC_RS07130 and LAC30SC_RS00990) or (LAC30SC_RS00980 and LAC30SC_RS07120) or (LAC30SC_RS00985 and LAC30SC_RS07135) or (LAC30SC_RS00965 and LAC30SC_RS06705 and LAC30SC_RS00960 and LAC30SC_RS08830 and LAC30SC_RS07645 and LAC30SC_RS07115 and LAC30SC_RS10260 and LAC30SC_RS07110)

12. Branched chain amino acid:H+ symporter (Isoleucine) (rxn05244_c0)
   H+ [extracellular space] + L-Isoleucine [extracellular space] <=> H+ [cytosol] + L-Isoleucine [cytosol]
   Genes: LAC30SC_RS06725 and LAC30SC_RS05815

13. Gly-Phe ABC transporters (rxn12850_c0), EC 3.A.1.5.-
   H2O [cytosol] + ATP [cytosol] + Gly-Phe [extracellular space] => ADP [cytosol] + Phosphate [cytosol] + H+ [cytosol] + Gly-Phe [cytosol]
   Genes: (LAC30SC_RS07130 and LAC30SC_RS00990) or (LAC30SC_RS00980 and LAC30SC_RS07120) or (LAC30SC_RS00985 and LAC30SC_RS07135) or (LAC30SC_RS00965 and LAC30SC_RS06705 and LAC30SC_RS00960 and LAC30SC_RS08830 and LAC30SC_RS07645 and LAC30SC_RS10260 and LAC30SC_RS07115 and LAC30SC_RS07110)

14. D-serine transport via proton symport (rxn05649_c0), EC 2.A.3.1.-
   H+ [extracellular space] + D-Serine [extracellular space] <=> H+ [cytosol] + D-Serine [cytosol]
   Genes: LAC30SC_RS10030 and LAC30SC_RS02540

15. SERt2 (rxn05307_c0), EC 2.A.42.-.-
   L-Serine [extracellular space] + H+ [extracellular space] <=> L-Serine [cytosol] + H+ [cytosol]
   Genes: LAC30SC_RS10030 and LAC30SC_RS02540

16. Gly-Cys ABC transporters (rxn12848_c0), EC 3.A.1.5.-
   H2O [cytosol] + ATP [cytosol] + Gly-Cys [extracellular space] => ADP [cytosol] + Phosphate [cytosol] + H+ [cytosol] + Gly-Cys [cytosol]
   Genes: (LAC30SC_RS07130 and LAC30SC_RS00990) or (LAC30SC_RS00980 and LAC30SC_RS07120) or (LAC30SC_RS00985 and LAC30SC_RS07135) or (LAC30SC_RS00965 and LAC30SC_RS06705 and LAC30SC_RS00960 and LAC30SC_RS08830 and LAC30SC_RS07645 and LAC30SC_RS10260 and LAC30SC_RS07115 and LAC30SC_RS07110)

17. Xanthine ion-coupled transport (rxn05202_c0), EC 2.A.40.-.-
   H+ [extracellular space] + XAN [extracellular space] <=> H+ [cytosol] + XAN [cytosol]
   Genes: LAC30SC_RS01170

18. oligopeptide-transporting ATPase (rxn05547_c0), EC 3.6.3.23, 3.A.1.5.-
   H2O [cytosol] + ATP [cytosol] + Gly-Gln [extracellular space] => ADP [cytosol] + Phosphate [cytosol] + H+ [cytosol] + Gly-Gln [cytosol]
   Genes: (LAC30SC_RS07130 and LAC30SC_RS00990) or (LAC30SC_RS00980 and LAC30SC_RS07120) or (LAC30SC_RS00985 and LAC30SC_RS07135) or (LAC30SC_RS00965 and LAC30SC_RS06705 and LAC30SC_RS00960 and LAC30SC_RS08830 and LAC30SC_RS07645 and LAC30SC_RS07115 and LAC30SC_RS10260 and LAC30SC_RS07110)

19. riboflavin transport in via proton symport (rxn05645_c0)
   H+ [extracellular space] + Riboflavin [extracellular space] <=> H+ [cytosol] + Riboflavin [cytosol]
   Genes: LAC30SC_RS04920

20. D-alanine transport via proton symport (rxn05494_c0), EC 2.A.3.1.-
   H+ [extracellular space] + D-Alanine [extracellular space] <=> H+ [cytosol] + D-Alanine [cytosol]
   Genes: (LAC30SC_RS10030 and LAC30SC_RS02540) or (LAC30SC_RS10030 and LAC30SC_RS02540)

21. Arsenate transporter (rxn05506_c0)
   Arsenate [cytosol] => Arsenate [extracellular space]
   Genes: LAC30SC_RS00485

22. ZN2t4 (rxn05315_c0)
   Zn2+ [cytosol] + H+ [extracellular space] + K+ [extracellular space] <=> Zn2+ [extracellular space] + H+ [cytosol] + K+ [cytosol]
   Genes: LAC30SC_RS01705

23. Gly-Try ABC transporters (rxn12851_c0), EC 3.A.1.5.-
   H2O [cytosol] + ATP [cytosol] + Gly-Tyr [extracellular space] => ADP [cytosol] + Phosphate [cytosol] + H+ [cytosol] + Gly-Tyr [cytosol]
   Genes: (LAC30SC_RS07130 and LAC30SC_RS00990) or (LAC30SC_RS00980 and LAC30SC_RS07120) or (LAC30SC_RS00985 and LAC30SC_RS07135) or (LAC30SC_RS00965 and LAC30SC_RS06705 and LAC30SC_RS00960 and LAC30SC_RS08830 and LAC30SC_RS07645 and LAC30SC_RS07115 and LAC30SC_RS10260 and LAC30SC_RS07110)

24. Proton sodium antiport (rxn05209_c0)
   H+ [cytosol] + Na+ [extracellular space] <=> H+ [extracellular space] + Na+ [cytosol]
   Genes: (LAC30SC_RS00875 and LAC30SC_RS10145) or (LAC30SC_RS00875 and LAC30SC_RS10145)

25. cobalt transport in/out via permease (no H+) (rxn10474_c0)
   Co2+ [cytosol] <=> Co2+ [extracellular space]
   Genes: LAC30SC_RS08705

26. L-methionine S-oxide transport via ABC system (rxn05613_c0)
   H2O [cytosol] + ATP [cytosol] + L-Methionine S-oxide [extracellular space] => ADP [cytosol] + Phosphate [cytosol] + H+ [cytosol] + L-Methionine S-oxide [cytosol]
   Genes: LAC30SC_RS04635 and LAC30SC_RS04645

27. oligopeptide-transporting ATPase (rxn05544_c0), EC 3.6.3.23, 3.A.1.5.-
   H2O [cytosol] + ATP [cytosol] + Ala-Leu [extracellular space] => ADP [cytosol] + Phosphate [cytosol] + H+ [cytosol] + Ala-Leu [cytosol]
   Genes: (LAC30SC_RS07130 and LAC30SC_RS00990) or (LAC30SC_RS00980 and LAC30SC_RS07120) or (LAC30SC_RS00985 and LAC30SC_RS07135) or (LAC30SC_RS00965 and LAC30SC_RS06705 and LAC30SC_RS00960 and LAC30SC_RS08830 and LAC30SC_RS07645 and LAC30SC_RS07115 and LAC30SC_RS10260 and LAC30SC_RS07110)

28. cadminum transport out via antiport (rxn05517_c0)
   H+ [extracellular space] + K+ [extracellular space] + Cd2+ [cytosol] <=> H+ [cytosol] + K+ [cytosol] + Cd2+ [extracellular space]
   Genes: LAC30SC_RS01705

29. oligopeptide-transporting ATPase (rxn05537_c0), EC 3.6.3.23
   H2O [cytosol] + ATP [cytosol] + gly-asp-L [extracellular space] => ADP [cytosol] + Phosphate [cytosol] + H+ [cytosol] + gly-asp-L [cytosol]
   Genes: (LAC30SC_RS07130 and LAC30SC_RS00990) or (LAC30SC_RS00980 and LAC30SC_RS07120) or (LAC30SC_RS00985 and LAC30SC_RS07135) or (LAC30SC_RS00965 and LAC30SC_RS06705 and LAC30SC_RS00960 and LAC30SC_RS08830 and LAC30SC_RS07645 and LAC30SC_RS07115 and LAC30SC_RS10260 and LAC30SC_RS07110)

30. Hypoxanthine ion-coupled transport (rxn05201_c0)
   H+ [extracellular space] + HYXN [extracellular space] <=> H+ [cytosol] + HYXN [cytosol]
   Genes: LAC30SC_RS10245 and LAC30SC_RS10240 and LAC30SC_RS10230

31. Dipeptide transport via ABC system (gly-pro-L) (rxn05538_c0), EC 3.A.1.5.-
   H2O [cytosol] + ATP [cytosol] + gly-pro-L [extracellular space] => ADP [cytosol] + Phosphate [cytosol] + H+ [cytosol] + gly-pro-L [cytosol]
   Genes: (LAC30SC_RS07130 and LAC30SC_RS00990) or (LAC30SC_RS00980 and LAC30SC_RS07120) or (LAC30SC_RS00985 and LAC30SC_RS07135) or (LAC30SC_RS00965 and LAC30SC_RS06705 and LAC30SC_RS00960 and LAC30SC_RS08830 and LAC30SC_RS07645 and LAC30SC_RS07115 and LAC30SC_RS10260 and LAC30SC_RS07110)

32. Gly-Leu ABC transporters (rxn12849_c0), EC 3.A.1.5.-
   H2O [cytosol] + ATP [cytosol] + Gly-Leu [extracellular space] => ADP [cytosol] + Phosphate [cytosol] + H+ [cytosol] + Gly-Leu [cytosol]
   Genes: (LAC30SC_RS07130 and LAC30SC_RS00990) or (LAC30SC_RS00980 and LAC30SC_RS07120) or (LAC30SC_RS00985 and LAC30SC_RS07135) or (LAC30SC_RS00965 and LAC30SC_RS06705 and LAC30SC_RS00960 and LAC30SC_RS08830 and LAC30SC_RS07645 and LAC30SC_RS10260 and LAC30SC_RS07115 and LAC30SC_RS07110)

33. O2 transport via diffusion (rxn05468_c0)
   O2 [extracellular space] <=> O2 [cytosol]

34. Dipeptide transport via ABC system (gly-glu) (rxn05534_c0)
   H2O [cytosol] + ATP [cytosol] + gly-glu-L [extracellular space] => ADP [cytosol] + Phosphate [cytosol] + H+ [cytosol] + gly-glu-L [cytosol]
   Genes: (LAC30SC_RS07130 and LAC30SC_RS00990) or (LAC30SC_RS00980 and LAC30SC_RS07120) or (LAC30SC_RS00985 and LAC30SC_RS07135) or (LAC30SC_RS00965 and LAC30SC_RS06705 and LAC30SC_RS00960 and LAC30SC_RS08830 and LAC30SC_RS07645 and LAC30SC_RS10260 and LAC30SC_RS07115 and LAC30SC_RS07110)

35. L-valine transport in via proton symport (rxn05669_c0)
   H+ [extracellular space] + L-Valine [extracellular space] <=> H+ [cytosol] + L-Valine [cytosol]
   Genes: LAC30SC_RS06725 and LAC30SC_RS05815

36. oligopeptide-transporting ATPase (rxn05540_c0), EC 3.6.3.23, 3.A.1.5.-
   H2O [cytosol] + ATP [cytosol] + Ala-Gln [extracellular space] => ADP [cytosol] + Phosphate [cytosol] + H+ [cytosol] + Ala-Gln [cytosol]
   Genes: (LAC30SC_RS07130 and LAC30SC_RS00990) or (LAC30SC_RS00980 and LAC30SC_RS07120) or (LAC30SC_RS00985 and LAC30SC_RS07135) or (LAC30SC_RS00965 and LAC30SC_RS06705 and LAC30SC_RS00960 and LAC30SC_RS08830 and LAC30SC_RS07645 and LAC30SC_RS07115 and LAC30SC_RS10260 and LAC30SC_RS07110)

37. Uracil permease (rxn05197_c0), EC 2.A.40.-.-
   H+ [extracellular space] + Uracil [extracellular space] <=> H+ [cytosol] + Uracil [cytosol]
   Genes: LAC30SC_RS03035

38. Dipeptide transport via ABC system (met-ala) (rxn05536_c0), EC 3.A.1.5.-
   H2O [cytosol] + ATP [cytosol] + met-L-ala-L [extracellular space] => ADP [cytosol] + Phosphate [cytosol] + H+ [cytosol] + met-L-ala-L [cytosol]
   Genes: (LAC30SC_RS07130 and LAC30SC_RS00990) or (LAC30SC_RS00980 and LAC30SC_RS07120) or (LAC30SC_RS00985 and LAC30SC_RS07135) or (LAC30SC_RS00965 and LAC30SC_RS06705 and LAC30SC_RS00960 and LAC30SC_RS08830 and LAC30SC_RS07645 and LAC30SC_RS10260 and LAC30SC_RS07115 and LAC30SC_RS07110)

39. Dipeptide transport via ABC system (gly-asn) (rxn05546_c0), EC 3.A.1.5.-
   H2O [cytosol] + ATP [cytosol] + gly-asn-L [extracellular space] => ADP [cytosol] + Phosphate [cytosol] + H+ [cytosol] + gly-asn-L [cytosol]
   Genes: (LAC30SC_RS07130 and LAC30SC_RS00990) or (LAC30SC_RS00980 and LAC30SC_RS07120) or (LAC30SC_RS00985 and LAC30SC_RS07135) or (LAC30SC_RS00965 and LAC30SC_RS06705 and LAC30SC_RS00960 and LAC30SC_RS08830 and LAC30SC_RS07645 and LAC30SC_RS10260 and LAC30SC_RS07115 and LAC30SC_RS07110)

40. oligopeptide-transporting ATPase (rxn05543_c0), EC 3.6.3.23, 3.A.1.5.-
   H2O [cytosol] + ATP [cytosol] + Ala-His [extracellular space] => ADP [cytosol] + Phosphate [cytosol] + H+ [cytosol] + Ala-His [cytosol]
   Genes: (LAC30SC_RS07130 and LAC30SC_RS00990) or (LAC30SC_RS00980 and LAC30SC_RS07120) or (LAC30SC_RS00985 and LAC30SC_RS07135) or (LAC30SC_RS00965 and LAC30SC_RS06705 and LAC30SC_RS00960 and LAC30SC_RS08830 and LAC30SC_RS07645 and LAC30SC_RS10260 and LAC30SC_RS07115 and LAC30SC_RS07110)

41. CO2 transporter via diffusion (rxn05467_c0)
   CO2 [extracellular space] <=> CO2 [cytosol]

42. sulfate transport in via proton symport (rxn05651_c0), EC 2.A.53.-.-
   Sulfate [extracellular space] + H+ [extracellular space] => Sulfate [cytosol] + H+ [cytosol]

43. Ammonia transport via diffusion (rxn05466_c0)
   NH3 [extracellular space] => NH3 [cytosol]

44. chlorideion transport out via diffusion (rxn10473_c0)
   Cl- [extracellular space] => Cl- [cytosol]

45. Copper transport via ABC system (rxn10481_c0)
   H2O [cytosol] + ATP [cytosol] + Cu2+ [extracellular space] => ADP [cytosol] + Phosphate [cytosol] + Cu2+ [cytosol] + H+ [cytosol]
   Genes: LAC30SC_RS06695 and LAC30SC_RS10285

46. Copper-transporting ATPase (rxn05528_c0), EC 3.6.3.-, 3.6.3.4, 3.A.3.-.-
   H2O [cytosol] + ATP [cytosol] + Cu2+ [cytosol] => ADP [cytosol] + Phosphate [cytosol] + Cu2+ [extracellular space] + H+ [cytosol]
   Genes: LAC30SC_RS06695 and LAC30SC_RS10285

47. Mg2+-importing ATPase (rxn10571_c0), EC 3.6.3.2, 7.2.2.m
   H2O [cytosol] + ATP [cytosol] + Mg [extracellular space] => ADP [cytosol] + Phosphate [cytosol] + H+ [cytosol] + Mg [cytosol]

48. magnesium transport in/out via permease (no H+) (rxn05616_c0), EC 1.A.35.-.-
   Mg [cytosol] <=> Mg [extracellular space]
   Genes: LAC30SC_RS08705